One subsystem of AGORA2 Escherichia coli O104 H4 str 11 02281, a genome-scale metabolic model of Escherichia coli O104 H4 str 11 02281, version 2.01: 20 reactions and 16 genes.

- Glyceraldehyde 3-phosphate + H+ + Pyruvate => CO2 + 1-deoxy-D-xylulose 5-phosphate in the cytosol. 1-deoxy-D-xylulose 5-phosphate synthase (EC 4.1.3.37), encoded by 1240772.3.3783.peg.
- 1-deoxy-D-xylulose 5-phosphate + H+ + NADPH <=> 2-C-methyl-D-erythritol 4-phosphate + NADP+ in the cytosol. 1-deoxy-D-xylulose reductoisomerase, reversible (EC 1.1.1.267), encoded by BAE61_RS17475 or WP_000811923.1.
- 2-C-methyl-D-erythritol 4-phosphate + CTP + H+ => 4-(cytidine 5-diphospho)-2-C-methyl-D-erythritol + Diphosphate in the cytosol. 2-C-methyl-D-erythritol 4-phosphate cytidylyltransferase (EC 2.7.7.60), encoded by BAE61_RS03155 or WP_000246138.1.
- 4-(cytidine 5-diphospho)-2-C-methyl-D-erythritol + ATP => 2-phospho-4-(cytidine 5-diphospho)-2-C-methyl-D-erythritol + ADP + H+ in the cytosol. 4-(cytidine 5-diphospho)-2-C-methyl-D-erythritol kinase (EC 2.7.1.148), encoded by BAE61_RS01165.
- 2-phospho-4-(cytidine 5-diphospho)-2-C-methyl-D-erythritol => 2-C-methyl-D-erythritol 2,4-cyclodiphosphate + CMP in the cytosol. 2-C-methyl-D-erythritol 2,4-cyclodiphosphate synthase (EC 4.6.1.12), encoded by BAE61_RS03150 or WP_001219242.1.
- 2-C-methyl-D-erythritol 2,4-cyclodiphosphate + NADH => 1-hydroxy-2-methyl-2-(E)-butenyl 4-diphosphate + H2O + NAD+ in the cytosol. 2C-methyl-D-erythritol 2,4 cyclodiphosphate dehydratase (EC 1.17.7.1), encoded by BAE61_RS02035.
- 1-hydroxy-2-methyl-2-(E)-butenyl 4-diphosphate + H+ + NADH => Dimethylallyl diphosphate + H2O + NAD+ in the cytosol. 1-hydroxy-2-methyl-2-(E)-butenyl 4-diphosphate reductase (dmpp) (EC 1.17.1.2), encoded by BAE61_RS16750 or WP_001166395.1.
- Aspulvinone E + 2 Dimethylallyl diphosphate <=> Aspulvinone H + 2 Diphosphate in the cytosol. Dimethylallyl-diphosphate:aspulvinone-E dimethylallyltransferase, encoded by BAE61_RS14220.
- 1-hydroxy-2-methyl-2-(E)-butenyl 4-diphosphate + H+ + NADPH <=> Dimethylallyl diphosphate + H2O + NADP+ in the cytosol. 4-hydroxy-3-methylbut-2-enyl diphosphate reductase (NADP), reversible (EC 1.17.1.2), encoded by WP_001166395.1 or BAE61_RS16750.
- Dimethylallyl diphosphate + Leachianone G <=> Diphosphate + Sophoraflavanone G in the cytosol. dimethylallyl-diphosphate:leachianone-G 2-dimethylallyltransferase, encoded by BAE61_RS15160.
- Dimethylallyl diphosphate + Naringenin <=> Flavaprenin + Diphosphate in the cytosol. dimethylallyl-diphosphate:naringenin 8-dimethylallyltransferase, encoded by BAE61_RS13580.
- 1-hydroxy-2-methyl-2-(E)-butenyl 4-diphosphate + H+ + NADH => H2O + Isopentenyl diphosphate + NAD+ in the cytosol. 1-hydroxy-2-methyl-2-(E)-butenyl 4-diphosphate reductase (ipdp) (EC 1.17.1.2), encoded by BAE61_RS16750 or WP_001166395.1.
- 2-trans,6-trans,10-trans-geranylgeranyl diphosphate(3-) + Isopentenyl diphosphate => all-trans-Pentaprenyl diphosphate + Diphosphate in the cytosol. geranylgeranyltranstransferase (EC 2.5.1.81), encoded by BAE61_RS05995.
- Isopentenyl diphosphate + all-trans-Pentaprenyl diphosphate => all-trans-Hexaprenyl diphosphate + Diphosphate in the cytosol. trans-pentaprenyltranstransferase (EC 2.5.1.90), encoded by BAE61_RS05995.
- all-trans-Hexaprenyl diphosphate + Isopentenyl diphosphate => all-trans-Heptaprenyl diphosphate + Diphosphate in the cytosol. trans-hexaprenyltranstransferase (EC 2.5.1.30), encoded by BAE61_RS05995.
- all-trans-Heptaprenyl diphosphate + Isopentenyl diphosphate => all-trans-Octaprenyl diphosphate + Diphosphate in the cytosol. all-trans-Heptaprenyltransferase (EC 2.5.1.90), encoded by BAE61_RS05995.
- Farnesyl diphosphate + 4 Isopentenyl diphosphate => all-trans-Heptaprenyl diphosphate + 4 Diphosphate in the cytosol. prenyl transferase (EC 2.5.1.30), no gene assigned.
- 1-hydroxy-2-methyl-2-(E)-butenyl 4-diphosphate + H+ + NADPH => H2O + Isopentenyl diphosphate + NADP+ in the cytosol. isopentenyl-diphosphateNAD(P)+ oxidoreductase (EC 1.17.1.2), encoded by BAE61_RS16750 or WP_001166395.1.
- H2O + O2 + Prenyl-L-cysteine => L-cysteine + Hydrogen peroxide + Prenal in the cytosol. S-prenyl-L-cysteine:oxygen oxidoreductase, encoded by WP_001295196.1.
- 4-hydroxybenzoate + all-trans-Nonaprenyl diphosphate; solanesyl diphosphate <=> Nonaprenyl-4-hydroxybenzoate + Diphosphate in the cytosol. solanesyl-diphosphate:4-hydroxybenzoate nonaprenyltransferase, encoded by BAE61_RS14220.

Genes: BAE61_RS01165, BAE61_RS14220, BAE61_RS16750, WP_001166395.1, BAE61_RS17475, WP_000811923.1, 1240772.3.3783.peg, BAE61_RS05995, BAE61_RS15160, BAE61_RS02035, BAE61_RS03150, WP_001219242.1, BAE61_RS03155, WP_000246138.1, BAE61_RS13580, WP_001295196.1

Subsystem: Terpenoid backbone biosynthesis